Lactobacillus fermentum strain DSM 20055 (Tjmoutinho/Lactobacillus): Transport
Organism: Limosilactobacillus fermentum
82 reactions and 59 genes.
The model file names no subsystems; reactions are grouped by the subsystem or pathway that their identifiers have in BiGG, VMH, KEGG or MetaCyc, so a group may be only a fragment of its pathway.

1. hydrogenase (ubiquinone-8: 2 protons), EC 1.18.99.1
   2 H+ [cytosol] + H2 [cytosol] + Ubiquinone-8 [cytosol] => 2 H+ [extracellular] + Ubiquinol-8 [cytosol]
   Genes: 1613__SBML_DOT(SBML_DOT__peg_._100

2. L-methionine R-oxide transport via ABC system
   H2O [cytosol] + ATP [cytosol] + L-methionine R-oxide [extracellular] => ADP [cytosol] + Phosphate [cytosol] + H+ [cytosol] + L-methionine R-oxide [cytosol]
   Genes: (1613__SBML_DOT(SBML_DOT__peg_._1035 or 1613__SBML_DOT(SBML_DOT__peg_._1766 or 1613__SBML_DOT(SBML_DOT__peg_._964) and 1613__SBML_DOT(SBML_DOT__peg_._966

3. Lead (Pb+2) ABC transporter
   H2O [cytosol] + ATP [cytosol] + Pb [cytosol] => ADP [cytosol] + Phosphate [cytosol] + H+ [cytosol] + Pb [extracellular]
   Genes: 1613__SBML_DOT(SBML_DOT__peg_._1260 or 1613__SBML_DOT(SBML_DOT__peg_._520 or 1613__SBML_DOT(SBML_DOT__peg_._521

4. glycine transport in/out via proton symport, EC 2.A.3.1.-
   Glycine [extracellular] + H+ [extracellular] <=> Glycine [cytosol] + H+ [cytosol]
   Genes: 1613__SBML_DOT(SBML_DOT__peg_._1440 or 1613__SBML_DOT(SBML_DOT__peg_._984

5. salicin transport via PEP:Pyr PTS
   Phosphoenolpyruvate [cytosol] + Salicin [extracellular] <=> Pyruvate [cytosol] + Salicin-6P [cytosol]
   Genes: (1613__SBML_DOT(SBML_DOT__peg_._1195 or 1613__SBML_DOT(SBML_DOT__peg_._1427) and 1613__SBML_DOT(SBML_DOT__peg_._108 and 1613__SBML_DOT(SBML_DOT__peg_._108 and 1613__SBML_DOT(SBML_DOT__peg_._108

6. D-glucosamine transport via PEP:Pyr PTS
   Phosphoenolpyruvate [cytosol] + GLUM [extracellular] <=> Pyruvate [cytosol] + D-Glucosamine phosphate [cytosol]
   Genes: 1613__SBML_DOT(SBML_DOT__peg_._1195 or 1613__SBML_DOT(SBML_DOT__peg_._1427

7. D-fructose transport via PEP:Pyr PTS
   Phosphoenolpyruvate [cytosol] + D-Fructose [extracellular] <=> Pyruvate [cytosol] + D-fructose-1-phosphate [cytosol]
   Genes: 1613__SBML_DOT(SBML_DOT__peg_._1195 or 1613__SBML_DOT(SBML_DOT__peg_._1427

8. mannitol transport via PEP:Pyr PTS
   Phosphoenolpyruvate [cytosol] + D-Mannitol [extracellular] <=> Pyruvate [cytosol] + D-mannitol-1-phosphate [cytosol]
   Genes: 1613__SBML_DOT(SBML_DOT__peg_._1195 or 1613__SBML_DOT(SBML_DOT__peg_._1427

9. maltose transport via PEP:Pyr PTS
   Phosphoenolpyruvate [cytosol] + Maltose [extracellular] <=> Pyruvate [cytosol] + maltose-6-phosphate [cytosol]
   Genes: 1613__SBML_DOT(SBML_DOT__peg_._1195 or 1613__SBML_DOT(SBML_DOT__peg_._1427

10. sucrose transport via PEP:Pyr PTS
   Phosphoenolpyruvate [cytosol] + Sucrose [extracellular] <=> Pyruvate [cytosol] + 6-Phosphosucrose [cytosol]
   Genes: (1613__SBML_DOT(SBML_DOT__peg_._1195 or 1613__SBML_DOT(SBML_DOT__peg_._1427) and 1613__SBML_DOT(SBML_DOT__peg_._1490 and 1613__SBML_DOT(SBML_DOT__peg_._1490

11. Galactitol transport via PEP:Pyr PTS
   Phosphoenolpyruvate [cytosol] + Dulcose [extracellular] <=> Pyruvate [cytosol] + Galactitol 1-phosphate [cytosol]
   Genes: 1613__SBML_DOT(SBML_DOT__peg_._1195 or 1613__SBML_DOT(SBML_DOT__peg_._1427

12. N-Acetyl-D-glucosamine transport via PEP:Pyr PTS
   Phosphoenolpyruvate [cytosol] + N-Acetyl-D-glucosamine [extracellular] <=> Pyruvate [cytosol] + N-Acetyl-D-glucosamine 6-phosphate [cytosol]
   Genes: 1613__SBML_DOT(SBML_DOT__peg_._1195 or 1613__SBML_DOT(SBML_DOT__peg_._1427

13. arbutin transport via PEP:Pyr PTS
   Phosphoenolpyruvate [cytosol] + Ursin [extracellular] <=> Pyruvate [cytosol] + Arbutin-6P [cytosol]
   Genes: (1613__SBML_DOT(SBML_DOT__peg_._1195 or 1613__SBML_DOT(SBML_DOT__peg_._1427) and 1613__SBML_DOT(SBML_DOT__peg_._108 and 1613__SBML_DOT(SBML_DOT__peg_._108 and 1613__SBML_DOT(SBML_DOT__peg_._108

14. D-sorbitol transport via PEP:Pyr PTS
   Phosphoenolpyruvate [cytosol] + Sorbitol [extracellular] <=> Pyruvate [cytosol] + Sorbitol 6-phosphate [cytosol]
   Genes: 1613__SBML_DOT(SBML_DOT__peg_._1195 or 1613__SBML_DOT(SBML_DOT__peg_._1427

15. D-mannose transport via PEP:Pyr PTS
   Phosphoenolpyruvate [cytosol] + D-Mannose [extracellular] <=> Pyruvate [cytosol] + D-mannose-6-phosphate [cytosol]
   Genes: 1613__SBML_DOT(SBML_DOT__peg_._1537 or ((1613__SBML_DOT(SBML_DOT__peg_._1195 or 1613__SBML_DOT(SBML_DOT__peg_._1427) and 1613__SBML_DOT(SBML_DOT__peg_._1538 and 1613__SBML_DOT(SBML_DOT__peg_._1539 and 1613__SBML_DOT(SBML_DOT__peg_._1539)

16. D-glucose transport via PEP:Pyr PTS
   D-Glucose [extracellular] + Phosphoenolpyruvate [cytosol] <=> Pyruvate [cytosol] + D-glucose-6-phosphate [cytosol]
   Genes: 1613__SBML_DOT(SBML_DOT__peg_._1195 or 1613__SBML_DOT(SBML_DOT__peg_._1427

17. trehalose transport via PEP:Pyr PTS
   Phosphoenolpyruvate [cytosol] + TRHL [extracellular] <=> Pyruvate [cytosol] + Trehalose 6-phosphate [cytosol]
   Genes: (1613__SBML_DOT(SBML_DOT__peg_._1195 or 1613__SBML_DOT(SBML_DOT__peg_._1427) and 1613__SBML_DOT(SBML_DOT__peg_._710 and 1613__SBML_DOT(SBML_DOT__peg_._710

18. cellobiose transport via PEP:Pyr PTS
   Phosphoenolpyruvate [cytosol] + CELB [extracellular] <=> Pyruvate [cytosol] + cellobiose 6-phoshate [cytosol]
   Genes: 1613__SBML_DOT(SBML_DOT__peg_._245

19. Cadmium-translocating P-type ATPase, EC 3.6.3.3, 3.6.3.46, 3.A.3.-.-
   H2O [cytosol] + ATP [cytosol] + Cd2+ [cytosol] => ADP [cytosol] + Phosphate [cytosol] + H+ [cytosol] + Cd2+ [extracellular]
   Genes: 1613__SBML_DOT(SBML_DOT__peg_._1260 or 1613__SBML_DOT(SBML_DOT__peg_._520 or 1613__SBML_DOT(SBML_DOT__peg_._521

20. H2Ot5
   H2O [cytosol] => H2O [extracellular]

21. Na+/glutamate symport
   L-Glutamate [extracellular] + Na+ [extracellular] <=> L-Glutamate [cytosol] + Na+ [cytosol]
   Genes: 1613__SBML_DOT(SBML_DOT__peg_._1900

22. glycerol-3-phosphate transport in via proton symport
   H+ [extracellular] + Glycerol-3-phosphate [extracellular] <=> H+ [cytosol] + Glycerol-3-phosphate [cytosol]
   Genes: 1613__SBML_DOT(SBML_DOT__peg_._1240

23. L-arabinose transport via proton symport
   H+ [extracellular] + L-Arabinose [extracellular] <=> H+ [cytosol] + L-Arabinose [cytosol]
   Genes: 1613__SBML_DOT(SBML_DOT__peg_._1511

24. D-gluconate transport via proton symport, reversible
   H+ [extracellular] + GLCN [extracellular] <=> H+ [cytosol] + GLCN [cytosol]
   Genes: 1613__SBML_DOT(SBML_DOT__peg_._1165

25. Ammonia transport via diffusion
   NH3 [extracellular] <=> NH3 [cytosol]
   Genes: 1613__SBML_DOT(SBML_DOT__peg_._1287

26. arginine/ornithine antiporter
   L-Arginine [extracellular] + Ornithine [cytosol] <=> L-Arginine [cytosol] + Ornithine [extracellular]
   Genes: 1613__SBML_DOT(SBML_DOT__peg_._66

27. iron (II) transport via ABC system
   H2O [cytosol] + ATP [cytosol] + Fe2+ [extracellular] => ADP [cytosol] + Phosphate [cytosol] + H+ [cytosol] + Fe2+ [cytosol]
   Genes: 1613__SBML_DOT(SBML_DOT__peg_._276 or 1613__SBML_DOT(SBML_DOT__peg_._277

28. NMN permease
   Nicotinamide ribonucleotide [extracellular] <=> Nicotinamide ribonucleotide [cytosol]
   Genes: 1613__SBML_DOT(SBML_DOT__peg_._825

29. phosphate-transporting ATPase, EC 3.6.3.27, 3.A.1.7.-, 7.3.2.1
   H2O [cytosol] + ATP [cytosol] + Phosphate [extracellular] <=> ADP [cytosol] + 2 Phosphate [cytosol] + H+ [cytosol]
   Genes: (1613__SBML_DOT(SBML_DOT__peg_._525 or 1613__SBML_DOT(SBML_DOT__peg_._869) and (1613__SBML_DOT(SBML_DOT__peg_._526 or 1613__SBML_DOT(SBML_DOT__peg_._868) and (1613__SBML_DOT(SBML_DOT__peg_._527 or 1613__SBML_DOT(SBML_DOT__peg_._867) and (1613__SBML_DOT(SBML_DOT__peg_._528 or 1613__SBML_DOT(SBML_DOT__peg_._866)

30. nonpolar-amino-acid-transporting ATPase, EC 3.6.3.22
   H2O [cytosol] + ATP [cytosol] + L-Methionine [extracellular] => ADP [cytosol] + Phosphate [cytosol] + L-Methionine [cytosol] + H+ [cytosol]
   Genes: (1613__SBML_DOT(SBML_DOT__peg_._1035 or 1613__SBML_DOT(SBML_DOT__peg_._1766 or 1613__SBML_DOT(SBML_DOT__peg_._964) and 1613__SBML_DOT(SBML_DOT__peg_._966

31. cytochrome oxidase bo3 (ubiquinol-8: 2.5 protons)
   0.5 O2 [cytosol] + 2.5 H+ [cytosol] + Ubiquinol-8 [cytosol] => H2O [cytosol] + 2.5 H+ [extracellular] + Ubiquinone-8 [cytosol]
   Genes: 1613__SBML_DOT(SBML_DOT__peg_._100 and 1613__SBML_DOT(SBML_DOT__peg_._99

32. zinc transport via ABC system, EC 3.A.1.15.-, 7.2.2.s
   H2O [cytosol] + ATP [cytosol] + Zn2+ [extracellular] => ADP [cytosol] + Phosphate [cytosol] + Zn2+ [cytosol] + H+ [cytosol]
   Genes: 1613__SBML_DOT(SBML_DOT__peg_._1751

33. D-serine transport via proton symport, EC 2.A.3.1.-
   H+ [extracellular] + D-Serine [extracellular] <=> H+ [cytosol] + D-Serine [cytosol]
   Genes: 1613__SBML_DOT(SBML_DOT__peg_._1440 or 1613__SBML_DOT(SBML_DOT__peg_._984

34. SERt2, EC 2.A.42.-.-
   L-Serine [extracellular] + H+ [extracellular] <=> L-Serine [cytosol] + H+ [cytosol]
   Genes: 1613__SBML_DOT(SBML_DOT__peg_._1440 or 1613__SBML_DOT(SBML_DOT__peg_._984

35. D-xylose transport in via proton symport
   H+ [extracellular] + Xylose [extracellular] <=> H+ [cytosol] + Xylose [cytosol]
   Genes: 1613__SBML_DOT(SBML_DOT__peg_._1511

36. D-methionine transport via ABC system, EC 7.4.2.j
   H2O [cytosol] + ATP [cytosol] + D-Methionine [extracellular] => ADP [cytosol] + Phosphate [cytosol] + H+ [cytosol] + D-Methionine [cytosol]
   Genes: (1613__SBML_DOT(SBML_DOT__peg_._1035 or 1613__SBML_DOT(SBML_DOT__peg_._1766 or 1613__SBML_DOT(SBML_DOT__peg_._964) and 1613__SBML_DOT(SBML_DOT__peg_._966

37. Xanthine ion-coupled transport, EC 2.A.40.-.-
   H+ [extracellular] + XAN [extracellular] <=> H+ [cytosol] + XAN [cytosol]
   Genes: 1613__SBML_DOT(SBML_DOT__peg_._1274 or 1613__SBML_DOT(SBML_DOT__peg_._1370 or 1613__SBML_DOT(SBML_DOT__peg_._731

38. riboflavin transport in via proton symport
   H+ [extracellular] + Riboflavin [extracellular] <=> H+ [cytosol] + Riboflavin [cytosol]
   Genes: 1613__SBML_DOT(SBML_DOT__peg_._619

39. D-alanine transport via proton symport, EC 2.A.3.1.-
   H+ [extracellular] + D-Alanine [extracellular] <=> H+ [cytosol] + D-Alanine [cytosol]
   Genes: (1613__SBML_DOT(SBML_DOT__peg_._1440 or 1613__SBML_DOT(SBML_DOT__peg_._984) or (1613__SBML_DOT(SBML_DOT__peg_._1440 or 1613__SBML_DOT(SBML_DOT__peg_._984)

40. D-galactose transport in via proton symport
   H+ [extracellular] + Galactose [extracellular] <=> H+ [cytosol] + Galactose [cytosol]
   Genes: 1613__SBML_DOT(SBML_DOT__peg_._1511 or 1613__SBML_DOT(SBML_DOT__peg_._1428

41. Na+/malate symporter
   L-Malate [extracellular] + Na+ [extracellular] <=> L-Malate [cytosol] + Na+ [cytosol]
   Genes: 1613__SBML_DOT(SBML_DOT__peg_._1500

42. Maltose permease MAL31, EC 2.A.56.-.-
   H+ [extracellular] + L-Malate [extracellular] <=> H+ [cytosol] + L-Malate [cytosol]
   Genes: 1613__SBML_DOT(SBML_DOT__peg_._1500

43. L-lysine reversible transport via proton symport
   L-Lysine [extracellular] + H+ [extracellular] <=> L-Lysine [cytosol] + H+ [cytosol]
   Genes: 1613__SBML_DOT(SBML_DOT__peg_._1322 or 1613__SBML_DOT(SBML_DOT__peg_._1397

44. ATP phosphohydrolase (ferric-ion-transporting), EC 3.6.3.30, 7.2.2.e
   H2O [cytosol] + ATP [cytosol] + fe3 [extracellular] => ADP [cytosol] + Phosphate [cytosol] + H+ [cytosol] + fe3 [cytosol]

45. Proton sodium antiport
   H+ [cytosol] + Na+ [extracellular] <=> H+ [extracellular] + Na+ [cytosol]
   Genes: 1613__SBML_DOT(SBML_DOT__peg_._1765 or 1613__SBML_DOT(SBML_DOT__peg_._116

46. manganese transport in via proton symport, EC 2.A.55.-.-
   Mn2+ [extracellular] + H+ [extracellular] => Mn2+ [cytosol] + H+ [cytosol]
   Genes: 1613__SBML_DOT(SBML_DOT__peg_._1556

47. cobalt transport in/out via permease (no H+)
   Co2+ [cytosol] <=> Co2+ [extracellular]
   Genes: 1613__SBML_DOT(SBML_DOT__peg_._1275

48. L-methionine S-oxide transport via ABC system
   H2O [cytosol] + ATP [cytosol] + L-Methionine S-oxide [extracellular] => ADP [cytosol] + Phosphate [cytosol] + H+ [cytosol] + L-Methionine S-oxide [cytosol]
   Genes: (1613__SBML_DOT(SBML_DOT__peg_._1035 or 1613__SBML_DOT(SBML_DOT__peg_._1766 or 1613__SBML_DOT(SBML_DOT__peg_._964) and 1613__SBML_DOT(SBML_DOT__peg_._966

49. Transport of a-ketoglutarate, extracellular, EC 2.A.1.6.-
   2-Oxoglutarate [extracellular] + H+ [extracellular] <=> 2-Oxoglutarate [cytosol] + H+ [cytosol]
   Genes: 1613__SBML_DOT(SBML_DOT__peg_._1500 or 1613__SBML_DOT(SBML_DOT__peg_._1205

50. Mercury (Hg+2) ABC transporter
   H2O [cytosol] + ATP [cytosol] + Hg2+ [cytosol] => ADP [cytosol] + Phosphate [cytosol] + H+ [cytosol] + Hg2+ [extracellular]
   Genes: 1613__SBML_DOT(SBML_DOT__peg_._1260 or 1613__SBML_DOT(SBML_DOT__peg_._520 or 1613__SBML_DOT(SBML_DOT__peg_._521

51. cytochrome oxidase bd (menaquinol-8: 2 protons)
   0.5 O2 [cytosol] + 2 H+ [cytosol] + Menaquinol 8 [cytosol] => H2O [cytosol] + 2 H+ [extracellular] + Menaquinone 8 [cytosol]
   Genes: 1613__SBML_DOT(SBML_DOT__peg_._100 or 1613__SBML_DOT(SBML_DOT__peg_._99

52. Hypoxanthine ion-coupled transport
   H+ [extracellular] + HYXN [extracellular] <=> H+ [cytosol] + HYXN [cytosol]
   Genes: 1613__SBML_DOT(SBML_DOT__peg_._1878

53. Biotin ABC transporter
   H2O [cytosol] + ATP [cytosol] + BIOT [extracellular] => ADP [cytosol] + Phosphate [cytosol] + H+ [cytosol] + BIOT [cytosol]
   Genes: 1613__SBML_DOT(SBML_DOT__peg_._46

54. O2 transport via diffusion
   O2 [extracellular] <=> O2 [cytosol]

55. Uracil permease, EC 2.A.40.-.-
   H+ [extracellular] + Uracil [extracellular] <=> H+ [cytosol] + Uracil [cytosol]
   Genes: 1613__SBML_DOT(SBML_DOT__peg_._439

56. ATP phosphohydrolase (polar-amino-acid-importing), EC 3.6.3.21, 7.4.2.1
   H2O [cytosol] + ATP [cytosol] + L-Glutamine [extracellular] => ADP [cytosol] + Phosphate [cytosol] + L-Glutamine [cytosol] + H+ [cytosol]
   Genes: 1613__SBML_DOT(SBML_DOT__peg_._983

57. Potassium uptake, EC 1.A.1.-.-
   K+ [extracellular] <=> K+ [cytosol]
   Genes: 1613__SBML_DOT(SBML_DOT__peg_._1836

58. thiamine transport via ABC system, EC 7.6.2.p
   H2O [cytosol] + ATP [cytosol] + Thiamin [extracellular] => ADP [cytosol] + Phosphate [cytosol] + H+ [cytosol] + Thiamin [cytosol]
   Genes: 1613__SBML_DOT(SBML_DOT__peg_._1254 and 1613__SBML_DOT(SBML_DOT__peg_._1255

59. CO2 transporter via diffusion
   CO2 [extracellular] <=> CO2 [cytosol]

60. calcium transport in/out via proton antiporter, EC 2.A.19.-.-
   Ca2+ [extracellular] + H+ [cytosol] => Ca2+ [cytosol] + H+ [extracellular]

61. PHEt6, EC 2.A.3.1.-
   L-Phenylalanine [extracellular] + H+ [extracellular] => L-Phenylalanine [cytosol] + H+ [cytosol]

62. NADH dehydrogenase (demethylmenaquinone-8 & 2.8 protons), EC 1.6.5.3
   NAD [cytosol] + 2.8 H+ [extracellular] + 2-Demethylmenaquinol 8 [cytosol] => NADH [cytosol] + 3.8 H+ [cytosol] + 2-Demethylmenaquinone 8 [cytosol]

63. Menaquinone transport
   Menaquinone 7 [extracellular] => Menaquinone 7 [cytosol]

64. nonpolar-amino-acid-transporting ATPase, EC 3.6.3.22
   H2O [cytosol] + ATP [cytosol] + L-Valine [extracellular] => ADP [cytosol] + Phosphate [cytosol] + H+ [cytosol] + L-Valine [cytosol]

65. thiosulfate transport via ABC system, EC 3.6.3.25, 7.3.2.d
   H2O [cytosol] + ATP [cytosol] + H2S2O3 [extracellular] => ADP [cytosol] + Phosphate [cytosol] + H+ [cytosol] + H2S2O3 [cytosol]

66. TYRt6, EC 2.A.3.1.-
   H+ [extracellular] + L-Tyrosine [extracellular] => H+ [cytosol] + L-Tyrosine [cytosol]

67. oxidized glutathione irreversible uniport
   Oxidized glutathione [extracellular] => Oxidized glutathione [cytosol]

68. Octadecanoate transport via proton symport
   H+ [extracellular] + ocdca [extracellular] => H+ [cytosol] + ocdca [cytosol]

69. CoA transporter
   CoA [extracellular] => CoA [cytosol]

70. nonpolar-amino-acid-transporting ATPase, EC 3.6.3.22
   H2O [cytosol] + ATP [cytosol] + L-Leucine [extracellular] => ADP [cytosol] + Phosphate [cytosol] + H+ [cytosol] + L-Leucine [cytosol]

71. spermidine transport via ABC system, EC 3.6.3.31
   H2O [cytosol] + ATP [cytosol] + Spermidine [extracellular] => ADP [cytosol] + Phosphate [cytosol] + H+ [cytosol] + Spermidine [cytosol]

72. L-tryptophan transport in via proton symport, EC 2.A.3.1.-
   L-Tryptophan [extracellular] + H+ [extracellular] => L-Tryptophan [cytosol] + H+ [cytosol]

73. sulfate transport in via proton symport, EC 2.A.53.-.-
   Sulfate [extracellular] + H+ [extracellular] => Sulfate [cytosol] + H+ [cytosol]

74. chlorideion transport out via diffusion
   Cl- [extracellular] => Cl- [cytosol]

75. folate transport via proton simport
   H+ [extracellular] + Folate [extracellular] => H+ [cytosol] + Folate [cytosol]

76. Heme transport via ABC system
   H2O [cytosol] + ATP [cytosol] + Heme [extracellular] => ADP [cytosol] + Phosphate [cytosol] + Heme [cytosol] + H+ [cytosol]

77. ATP phosphohydrolase (polar-amino-acid-importing), EC 3.6.3.21
   H2O [cytosol] + ATP [cytosol] + L-Histidine [extracellular] => ADP [cytosol] + Phosphate [cytosol] + H+ [cytosol] + L-Histidine [cytosol]

78. nonpolar-amino-acid-transporting ATPase, EC 3.6.3.22
   H2O [cytosol] + ATP [cytosol] + L-Isoleucine [extracellular] => ADP [cytosol] + Phosphate [cytosol] + H+ [cytosol] + L-Isoleucine [cytosol]

79. Copper transport via ABC system
   H2O [cytosol] + ATP [cytosol] + Cu2+ [extracellular] => ADP [cytosol] + Phosphate [cytosol] + Cu2+ [cytosol] + H+ [cytosol]
   Genes: 1613__SBML_DOT(SBML_DOT__peg_._1260 or 1613__SBML_DOT(SBML_DOT__peg_._520 or 1613__SBML_DOT(SBML_DOT__peg_._521

80. Copper-transporting ATPase, EC 3.6.3.-, 3.6.3.4, 3.A.3.-.-
   H2O [cytosol] + ATP [cytosol] + Cu2+ [cytosol] => ADP [cytosol] + Phosphate [cytosol] + Cu2+ [extracellular] + H+ [cytosol]
   Genes: 1613__SBML_DOT(SBML_DOT__peg_._1260 or 1613__SBML_DOT(SBML_DOT__peg_._520 or 1613__SBML_DOT(SBML_DOT__peg_._521

81. Mg2+-importing ATPase, EC 3.6.3.2, 7.2.2.m
   H2O [cytosol] + ATP [cytosol] + Mg [extracellular] => ADP [cytosol] + Phosphate [cytosol] + H+ [cytosol] + Mg [cytosol]

82. magnesium transport in/out via permease (no H+), EC 1.A.35.-.-
   Mg [cytosol] <=> Mg [extracellular]
   Genes: 1613__SBML_DOT(SBML_DOT__peg_._1275

Genes: 1613__SBML_DOT, SBML_DOT__peg_._100, SBML_DOT__peg_._1035, SBML_DOT__peg_._1766, SBML_DOT__peg_._964, SBML_DOT__peg_._966, SBML_DOT__peg_._1260, SBML_DOT__peg_._520, SBML_DOT__peg_._521, SBML_DOT__peg_._1440, SBML_DOT__peg_._984, SBML_DOT__peg_._1195, SBML_DOT__peg_._1427, SBML_DOT__peg_._108, SBML_DOT__peg_._1900, SBML_DOT__peg_._1240, SBML_DOT__peg_._1511, SBML_DOT__peg_._1165, SBML_DOT__peg_._1287, SBML_DOT__peg_._66, SBML_DOT__peg_._276, SBML_DOT__peg_._277, SBML_DOT__peg_._825, SBML_DOT__peg_._525, SBML_DOT__peg_._869, SBML_DOT__peg_._526, SBML_DOT__peg_._868, SBML_DOT__peg_._527, SBML_DOT__peg_._867, SBML_DOT__peg_._528, SBML_DOT__peg_._866, SBML_DOT__peg_._99, SBML_DOT__peg_._1751, SBML_DOT__peg_._1490, SBML_DOT__peg_._1274, SBML_DOT__peg_._1370, SBML_DOT__peg_._731, SBML_DOT__peg_._619, SBML_DOT__peg_._1428, SBML_DOT__peg_._1500, SBML_DOT__peg_._1537, SBML_DOT__peg_._1538, SBML_DOT__peg_._1539, SBML_DOT__peg_._1322, SBML_DOT__peg_._1397, SBML_DOT__peg_._1765, SBML_DOT__peg_._116, SBML_DOT__peg_._1556, SBML_DOT__peg_._1275, SBML_DOT__peg_._1205, SBML_DOT__peg_._710, SBML_DOT__peg_._1878, SBML_DOT__peg_._46, SBML_DOT__peg_._439, SBML_DOT__peg_._983, SBML_DOT__peg_._1836, SBML_DOT__peg_._1254, SBML_DOT__peg_._1255, SBML_DOT__peg_._245